One subsystem of 1441379.3 (emmamglass/PATHGENN), a genome-scale metabolic model of Mycoplasmoides pneumoniae M29: 3 reactions and 3 genes.
The model file names no subsystems; reactions are grouped by the subsystem or pathway that their identifiers have in BiGG, VMH, KEGG or MetaCyc, so a group may be only a fragment of its pathway.
The model names genes by KEGG entries, such as mpj:MPNE_0786. These are probably homologs, not this organism's own genes.

reaction | equation | compartment | EC | gene rule | PMID
2-Hydroxybutyrate:NAD+ oxidoreductase | 2-Hydroxybutyrate + NAD <=> 2-Oxobutyrate + NADH + H+ | cytosol | 1.1.1.27 | mpj:MPNE_0786 | -
ATP:propanoate phosphotransferase | Propionate + ATP <=> Propionyl phosphate + ADP | cytosol | 2.7.2.1, 2.7.2.15 | mpn:MPN533 | -
PTAALT-RXN | Propionyl-CoA + Phosphate <=> CoA + Propionyl phosphate | cytosol | 2.3.1.-, 2.3.1.222, 2.3.1.8 | mpj:MPNE_0501 | -

Subsystem: Propanoate metabolism